Lactobacillus_reuteri_MM4_1A_ (opencobra/cobratoolbox): Lysine metabolism
Organism: Limosilactobacillus reuteri MM4-1A
9 reactions and 8 genes.

- 6-amino-2-oxohexanoic acid ⇌ H2O + 1-piperideine-2-carboxylate in the cytosol. 6-Amino-2-oxohexanoate cyclation, no gene assigned.
- H2O + N6-Acetyl-LL-2,6-diaminoheptanedioate → LL-2,6-Diaminoheptanedioate + acetate in the cytosol. N-acetyl-L,L-diaminopimelate deacetylase irreversible, encoded by 548485.3.peg.1008.
- LL-2,6-Diaminoheptanedioate ⇌ meso-2,6-Diaminoheptanedioate in the cytosol. diaminopimelate epimerase (EC 5.1.1.7), encoded by 548485.3.peg.1004.
- H+ + meso-2,6-Diaminoheptanedioate → CO2 + L-lysinium(1+) in the cytosol. diaminopimelate decarboxylase (EC 4.1.1.20), encoded by 548485.3.peg.1006.
- pyruvate + L-Aspartate 4-semialdehyde → 2 H2O + H+ + 2,3-Dihydrodipicolinate in the cytosol. dihydrodipicolinate synthase, encoded by 548485.3.peg.1009.
- H+ + NADPH + 2,3-Dihydrodipicolinate → 2,3,4,5-Tetrahydrodipicolinate + NADP+ in the cytosol. dihydrodipicolinate reductase (NADPH) (EC 1.3.1.26), encoded by 548485.3.peg.1010.
- H2O + H+ + 2,3,4,5-Tetrahydrodipicolinate + L-glutamate(1-) → LL-2,6-Diaminoheptanedioate + 2-Oxoglutarate in the cytosol. L,L-diaminopimelate aminotransferase (irreversible), no gene assigned.
- 2-Oxoglutarate + N6-Acetyl-LL-2,6-diaminoheptanedioate ⇌ L-glutamate(1-) + N Acetyl L 2 amino 6 oxopimelate in the cytosol. Acetyl-L,L-diaminopimelate aminotransferase, encoded by 548485.3.peg.1011 or 548485.3.peg.1134 or 548485.3.peg.1486.
- L-2-Amino-6-oxopimelate → H2O + H+ + 2,3,4,5-Tetrahydrodipicolinate in the cytosol. L-2-Amino-6-oxopimelate conversion to 2,3,4,5-Tetrahydrodipicolinate (spontaneous), no gene assigned.